A KEGG organism pathway
Organism: Enterococcus faecalis ATCC 29212 (Prokaryotes > Bacteria > Bacilli > Enterococcus)
Derived from the reference map by orthology, which does not show that the pathway is active here.

Interactions and regulation (reference wiring, genes placed by orthology):
* Key: -> activation, -| inhibition, => induced expression, =| repressed expression, --- binding, -+- dissociation, ..> indirect effect, -/- lost interaction, ... state change.
* dltD --- dltB
* dltC --- D-Alanine

Genes:
* DR75_1760: PDZ domain protein [K04771; EC 3.4.21.107]
* DR75_538: cyclophilin type peptidyl-prolyl cis-trans isomerase/CLD family protein [K03767; EC 5.2.1.8]
* dltA (DR75_1443): D-alanine--poly(phosphoribitol) ligase, subunit 1 [K03367; EC 6.1.1.13]
* dltB (DR75_1442): D-alanyl-lipoteichoic acid biosynthesis protein DltB [K03739]
* dltC (DR75_1441): D-alanine--poly(phosphoribitol) ligase, subunit 2 [K14188; EC 6.1.1.13]
* dltD (DR75_1440): D-alanyl-lipoteichoic acid biosynthesis protein DltD [K03740]
* DR75_2079: hypothetical protein [K14205; EC 2.3.2.3]
* DR75_87: hypothetical protein [K14205; EC 2.3.2.3]

This pathway is Cationic antimicrobial peptide (CAMP) resistance - Enterococcus faecalis ATCC 29212.
KEGG pathway efq01503
Class: Human Diseases > Drug resistance: antimicrobial
